One subsystem of Model Exported from COBRA Toolbox (segrelab/Prochlorococcus_Model), a genome-scale metabolic model of Prochlorococcus marinus subsp. pastoris str. CCMP1986: 48 reactions and 44 genes.

1. 5-aminolevulinate hydro-lyase
   2 5-Aminolevulinate → 2 H2O + Porphobilinogen  (cytoplasm)
   Genes: COBRAProtein86

2. porphobilinogen:(4-[2-carboxyethyl]-3-[carboxymethyl]pyrrol-2-yl)methyltransferase
   H2O + 4 Porphobilinogen ⇌ 4 Ammonia + Hydroxymethylbilane  (cytoplasm)
   Genes: COBRAProtein189

3. Hydroxymethylbilane hydro-lyase(cyclizing)
   Hydroxymethylbilane → H2O + Uroporphyrinogen III  (cytoplasm)
   Genes: COBRAProtein35

4. S-adenosyl-L-methionine:uroporphyrin-III C-methyltransferase
   2 S-Adenosyl-L-methionine + Uroporphyrinogen III → 2 S-Adenosyl-L-homocysteine + Precorrin 2  (cytoplasm)
   Genes: COBRAProtein559

5. S-adenosyl-L-methionine:precorrin-4 C20-methyltransferase
   S-Adenosyl-L-methionine + Precorrin 2 → S-Adenosyl-L-homocysteine + Precorrin 3A  (cytoplasm)
   Genes: COBRAProtein152 and COBRAProtein500

6. precorrin-3A,NADH:oxygen oxidoreductase (20-hydroxylating)
   NADH + Oxygen + H+ + Precorrin 3A → H2O + NAD+ + Precorrin 3B  (cytoplasm)

7. S-adenosyl-L-methionine:precorrin-3B C17-methyltransferase
   S-Adenosyl-L-methionine + Precorrin 3B → S-Adenosyl-L-homocysteine + Precorrin 4  (cytoplasm)
   Genes: COBRAProtein500

8. S-adenosyl-L-methionine:precorrin-4 C11 methyltransferase
   S-Adenosyl-L-methionine + Precorrin 4 → S-Adenosyl-L-homocysteine + Precorrin 5  (cytoplasm)
   Genes: COBRAProtein178

9. Precorrin 5 <=> Precorrin 6X, EC 2.1.1.152
   H2O + S-Adenosyl-L-methionine + Precorrin 5 → S-Adenosyl-L-homocysteine + Acetate  (cytoplasm)

10. Uroporphyrinogen-III carboxy-lyase
   Uroporphyrinogen III → 4 CO2 + Coproporphyrinogen III  (cytoplasm)
   Genes: COBRAProtein225

11. Coproporphyrinogen:oxygen oxidoreductase(decarboxylating)
   Oxygen + Coproporphyrinogen III → 2 H2O + 2 CO2 + Protoporphyrinogen IX  (cytoplasm)
   Genes: COBRAProtein512

12. protoporphyrinogen-IX:oxygen oxidoreductase
   3 Oxygen + Protoporphyrinogen IX ⇌ 3 Hydrogen peroxide + Protoporphyrin  (cytoplasm)
   Genes: COBRAProtein134 and COBRAProtein316

13. protoheme ferro-lyase
   Protoporphyrin + Fe2+ → Heme + 2 H+  (cytoplasm)
   Genes: COBRAProtein201

14. Heme, hydrogen-donor:oxygen oxidoreductase
   3 Oxygen + Heme + 3 Plastoquinol → 3 H2O + CO + Biliverdin + 3 Plastoquinone + Fe2+  (cytoplasm)
   Genes: COBRAProtein517

15. (3Z)-phycocyanobilin:ferredoxin oxidoreductase
   Reduced ferredoxin + Biliverdin → Oxidized ferredoxin + (3Z)-Phycocyanobilin  (cytoplasm)
   Genes: COBRAProtein273

16. 15,16-dihydrobiliverdin:ferredoxin oxidoreductase
   Reduced ferredoxin + Biliverdin → Oxidized ferredoxin + 15_16-Dihydrobiliverdin  (cytoplasm)
   Genes: COBRAProtein516

17. (3Z)-phycoerythrobilin:ferredoxin oxidoreductase
   Reduced ferredoxin + 15_16-Dihydrobiliverdin → Oxidized ferredoxin + (3Z)-Phycoerythrobilin  (cytoplasm)
   Genes: COBRAProtein515

18. protoheme IX farnesyltransferase
   H2O + Heme + trans_trans-Farnesyl diphosphate ⇌ Diphosphate + 2 H+ + Heme_O  (cytoplasm)
   Genes: COBRAProtein174

19. Magnesium-protoporphyrin IX chelatase
   H2O + ATP + Magnesium cation + Protoporphyrin → ADP + Orthophosphate + Magnesium protoporphyrin  (cytoplasm)
   Genes: COBRAProtein305

20. S-adenosyl-L-methionine:magnesium-protoporphyrin-IX O-methyltransferase
   S-Adenosyl-L-methionine + Magnesium protoporphyrin → S-Adenosyl-L-homocysteine + H+ + Magnesium protoporphyrin monomethyl ester  (cytoplasm)
   Genes: COBRAProtein62

21. magnesium-protoporphyrin-IX 13-monomethyl ester,NADPH:oxygen oxidoreductase
   NADPH + Oxygen + H+ + Magnesium protoporphyrin monomethyl ester → H2O + NADP+ + 13(1)-Hydroxy-magnesium-protoporphyrin IX 13-monomethyl ester  (cytoplasm)
   Genes: COBRAProtein308

22. magnesium-protoporphyrin-IX 13-monomethyl ester,NADPH:oxygen oxidoreductase (hydroxylating)
   NADPH + Oxygen + 2 H+ + 13(1)-Hydroxy-magnesium-protoporphyrin IX 13-monomethyl ester → 2 H2O + NADP+ + 13(1)-Oxo-magnesium-protoporphyrin IX 13-monomethyl ester  (cytoplasm)
   Genes: COBRAProtein308

23. magnesium-protoporphyrin-IX 13-monomethyl ester,NADPH:oxygen oxidoreductase (hydroxylating)
   NADPH + Oxygen + H+ + 13(1)-Oxo-magnesium-protoporphyrin IX 13-monomethyl ester → 2 H2O + NADP+ + Divinylprotochlorophyllide  (cytoplasm)
   Genes: COBRAProtein308

24. chlorophyllide-a:NADP+ 7,8-oxidoreductase
   NADPH + H+ + Divinylprotochlorophyllide → NADP+ + Divinyl chlorophyllide a  (cytoplasm)
   Genes: COBRAProtein208 and COBRAProtein250 and COBRAProtein461

25. divinyl chlorophyll a synthase
   Phytyl diphosphate + Divinyl chlorophyllide a → Diphosphate + Divinylchlorophyll a  (cytoplasm)
   Genes: COBRAProtein164

26. divinyl chlorophyll a and b interconversion
   H2O + Divinylchlorophyll a ⇌ H+ + (Divinyl)Chlorophyll b  (cytoplasm)

27. coproporphyrinogen-III:S-adenosyl-L-methionine oxidoreductase(decarboxylating)
   2 S-Adenosyl-L-methionine + Coproporphyrinogen III → 2 CO2 + 2 L-Methionine + Protoporphyrinogen IX + 2 5-Deoxyadenosine  (cytoplasm)
   Genes: COBRAProtein443

28. (S)-4-Amino-5-oxopentanoate 4,5-aminomutase
   5-Aminolevulinate ⇌ (S)-4-Amino-5-oxopentanoate  (cytoplasm)
   Genes: COBRAProtein186

29. alpha-ribazole 5-phosphate phosphatase
   H2O + N1-(5-Phospho-alpha-D-ribosyl)-5_6-dimethylbenzimidazole → Orthophosphate + alpha-Ribazole  (cytoplasm)
   Genes: COBRAProtein197

30. Adenosylcobalamin 5'-phosphate synthase
   alpha-Ribazole + Adenosine-GDP-cobinamide → H+ + GMP + Cobamide coenzyme  (cytoplasm)
   Genes: COBRAProtein109

31. S-Adenosyl-L-methionine:1-precorrin-6Y C5,15-methyltransferase
   2 S-Adenosyl-L-methionine + Precorrin 6Y → CO2 + 2 S-Adenosyl-L-homocysteine + Precorrin 8X  (cytoplasm)
   Genes: COBRAProtein426

32. precorrin 8X 11,12-methylmutase
   Precorrin 8X ⇌ Hydrogenobyrinate  (cytoplasm)
   Genes: COBRAProtein536

33. Hydrogenobyrinate  <=> Hydrogenobyrinate a,c diamide
   2 H2O + 2 ATP + 2 L-Glutamine + Hydrogenobyrinate → 2 ADP + 2 Orthophosphate + 2 L-Glutamate + Hydrogenobyrinate a_c diamide  (cytoplasm)
   Genes: COBRAProtein375

34. hydrogenobyrinic-acid-a,c-diamide:cobalt cobalt-ligase
   H2O + ATP + Cobalt ion + Hydrogenobyrinate a_c diamide → ADP + Orthophosphate + Cob(II)yrinate a_c diamide  (cytoplasm)
   Genes: COBRAProtein315 and COBRAProtein254

35. cob(II)yrinic acid-a,c-diamide:FMN oxidoreductase
   Reduced FMN + 2 Cob(II)yrinate a_c diamide ⇌ FMN + 2 H+ + 2 Cob(I)yrinate a_c diamide  (cytoplasm)
   Genes: COBRAProtein406

36. ATP:cob(I)yrinic acid-a,c-diamide Cobeta-adenosyltransferase
   ATP + Cob(I)yrinate a_c diamide → Triphosphate + Adenosyl cobyrinate a_c diamide  (cytoplasm)
   Genes: COBRAProtein100 and COBRAProtein200 and COBRAProtein507

37. adenosylcobyric acid synthase (glutamine-hydrolysing)
   4 H2O + 4 ATP + 4 L-Glutamine + Adenosyl cobyrinate a_c diamide → 4 ADP + 4 Orthophosphate + 4 L-Glutamate + Adenosyl cobyrinate hexaamide  (cytoplasm)
   Genes: COBRAProtein402

38. adenosylcobyric acid:(R)-1-aminopropan-2-yl phosphate ligase
   ATP + D-1-Aminopropan-2-ol O-phosphate + Adenosyl cobyrinate hexaamide → ADP + Orthophosphate + Adenosyl cobinamide phosphate  (cytoplasm)
   Genes: COBRAProtein445

39. adenosylcobinamide kinase
   GTP + Adenosyl cobinamide phosphate → Diphosphate + Adenosine-GDP-cobinamide  (cytoplasm)
   Genes: COBRAProtein310 and COBRAProtein445

40. adenosylcobyric acid:(R)-1-aminopropan-2-ol ligase
   ATP + (R)-1-Aminopropan-2-ol + Adenosyl cobyrinate hexaamide → ADP + Orthophosphate + Adenosyl cobinamide  (cytoplasm)
   Genes: COBRAProtein445

41. Adenosyl cobinamide kinase
   ATP + Adenosyl cobinamide → ADP + Adenosyl cobinamide phosphate  (cytoplasm)
   Genes: COBRAProtein310 and COBRAProtein445

42. adenosylcobinamide amidohydrolase
   H2O + Adenosyl cobinamide → (R)-1-Aminopropan-2-ol + Adenosyl cobyrinate hexaamide  (cytoplasm)

43. rxn04413
   GTP + Adenosyl cobinamide → GDP + Adenosyl cobinamide phosphate  (cytoplasm)
   Genes: COBRAProtein310 and COBRAProtein445

44. L-glutamate:tRNA(Glu) ligase
   ATP + L-Glutamate + tRNA → Diphosphate + AMP + L-Glutamyl-tRNA(Glu)  (cytoplasm)
   Genes: COBRAProtein194 and COBRAProtein185 and COBRAProtein185

45. L-glutamate-semialdehyde: NADP+ oxidoreductase(L-glutamyl-tRNA(Glu)-forming)
   NADPH + H+ + L-Glutamyl-tRNA(Glu) → NADP+ + tRNA + (S)-4-Amino-5-oxopentanoate  (cytoplasm)
   Genes: COBRAProtein282

46. precorrin-6Y:NADP+ oxidoreductase
   NADP+ + Precorrin 6Y ⇌ NADPH + H+  (cytoplasm)
   Genes: COBRAProtein191

47. ATP:L-threonine O-phosphotransferase
   ATP + L-Threonine → ADP + L-Threonine O-3-phosphate  (cytoplasm)

48. L-threonine-O-3-phosphate carboxy-lyase
   L-Threonine O-3-phosphate → CO2 + D-1-Aminopropan-2-ol O-phosphate  (cytoplasm)

Genes: COBRAProtein164, COBRAProtein86, COBRAProtein189, COBRAProtein201, COBRAProtein517, COBRAProtein186, COBRAProtein35, COBRAProtein559, COBRAProtein225, COBRAProtein512, COBRAProtein134, COBRAProtein316, COBRAProtein305, COBRAProtein152, COBRAProtein500, COBRAProtein282, COBRAProtein62, COBRAProtein197, COBRAProtein426, COBRAProtein191, COBRAProtein536, COBRAProtein178, COBRAProtein406, COBRAProtein100, COBRAProtein200, COBRAProtein507, COBRAProtein310, COBRAProtein445, COBRAProtein109, COBRAProtein375, COBRAProtein402, COBRAProtein315, COBRAProtein254, COBRAProtein194, COBRAProtein185, COBRAProtein273, COBRAProtein516, COBRAProtein515, COBRAProtein308, COBRAProtein208, COBRAProtein250, COBRAProtein461, COBRAProtein443, COBRAProtein174

Subsystem: Porphyrin and chlorophyll metabolism